One subsystem of Gluconobacter_oxydans_621H_SEED_model (yw595/SEED), a genome-scale metabolic model of Gluconobacter oxydans 621H: 3 reactions and 3 genes.

reaction | equation | compartment | EC | gene rule | PMID
myo-Inositol 4-phosphate phosphahydrolase | H2O + Inositol 4-phosphate => Phosphate + H+ + L-Inositol | cytosol | 3.1.3.25 | (peg.1982) or (peg.221) | -
1D-myo-Inositol 3-phosphate phosphahydrolase | H2O + Inositol 3-phosphate => Phosphate + H+ + L-Inositol | cytosol | 3.1.3.25 | (peg.1982) or (peg.221) | -
2,4,6/3,5-Pentahydroxycyclohexanone hydro-lyase | 2-Inosose => H2O + DKDI | cytosol | 4.2.1.44 | peg.1145 | -

Subsystem: Inositol catabolism